One subsystem of Roseobacter-litoralis-strain-B14 (27410/27410-2020-group-project-group11_-roseobacter), a genome-scale metabolic model of Roseobacter litoralis: 173 reactions and 159 genes (part 2 of 2).
The model file names no subsystems; reactions are grouped by the subsystem or pathway that their identifiers have in BiGG, VMH, KEGG or MetaCyc, so a group may be only a fragment of its pathway.

93. Nitrogen exchange, diffusion (periplasm)
   Nitrogen [periplasm] <-> Nitrogen [cytosol]

94. Nickel transport out via antiport (periplasm)
   Nickel [cytosol] + H+ [periplasm] + Potassium [periplasm] -> H+ [cytosol] + Potassium [cytosol] + Nickel [periplasm]
   Genes: WP_187429054.1 and WP_187429590.1

95. Nitrate transport via ABC system (periplasm), EC 3.6.3.26
   ATP [cytosol] + H2O [cytosol] + Nitrate [periplasm] -> ADP [cytosol] + H+ [cytosol] + Nitrate [cytosol] + Phosphate [cytosol]
   Genes: WP_187431674.1

96. Ornithine transport via ABC system (periplasm), EC 3.6.3.21
   ATP [cytosol] + H2O [cytosol] + Ornithine [periplasm] -> ADP [cytosol] + H+ [cytosol] + Ornithine [cytosol] + Phosphate [cytosol]
   Genes: (WP_187429287.1 and WP_187429383.1) or (WP_187429383.1 and WP_187430248.1) or (WP_187429287.1 and WP_187429383.1 and WP_187430248.1) or (WP_187429383.1 and WP_187430248.1 and WP_187430292.1)

97. Oxalate:Formate antiporter (periplasm)
   Formate [cytosol] + Oxalate [periplasm] <-> Oxalate [cytosol] + Formate [periplasm]
   Genes: WP_187429320.1

98. Phosphatidate transport via ABC system (n-C12:0, periplasm)
   ATP [cytosol] + H2O [cytosol] + 1,2-didodecanoyl-sn-glycerol 3-phosphate [cytosol] -> ADP [cytosol] + H+ [cytosol] + Phosphate [cytosol] + 1,2-didodecanoyl-sn-glycerol 3-phosphate [periplasm]
   Genes: WP_187431520.1 or WP_187431734.1

99. Phosphatidate transport via ABC system (n-C14:0, periplasm)
   ATP [cytosol] + H2O [cytosol] + 1,2-ditetradecanoyl-sn-glycerol 3-phosphate [cytosol] -> ADP [cytosol] + H+ [cytosol] + Phosphate [cytosol] + 1,2-ditetradecanoyl-sn-glycerol 3-phosphate [periplasm]
   Genes: WP_187431520.1 or WP_187431734.1

100. Phosphatidate transport via ABC system (n-C14:1, periplasm)
   ATP [cytosol] + H2O [cytosol] + 1,2-ditetradec-7-enoyl-sn-glycerol 3-phosphate [cytosol] -> ADP [cytosol] + H+ [cytosol] + Phosphate [cytosol] + 1,2-ditetradec-7-enoyl-sn-glycerol 3-phosphate [periplasm]
   Genes: WP_187431520.1 or WP_187431734.1

101. Phosphatidate transport via ABC system (n-C16:0, periplasm)
   ATP [cytosol] + H2O [cytosol] + 1,2-dihexadecanoyl-sn-glycerol 3-phosphate [cytosol] -> ADP [cytosol] + H+ [cytosol] + Phosphate [cytosol] + 1,2-dihexadecanoyl-sn-glycerol 3-phosphate [periplasm]
   Genes: WP_187431520.1 or WP_187431734.1

102. Phosphatidate transport via ABC system (n-C16:1, periplasm)
   ATP [cytosol] + H2O [cytosol] + 1,2-dihexadec-9-enoyl-sn-glycerol 3-phosphate [cytosol] -> ADP [cytosol] + H+ [cytosol] + Phosphate [cytosol] + 1,2-dihexadec-9-enoyl-sn-glycerol 3-phosphate [periplasm]
   Genes: WP_187431520.1 or WP_187431734.1

103. Phosphatidate transport via ABC system (n-C18:0, periplasm)
   ATP [cytosol] + H2O [cytosol] + 1,2-dioctadecanoyl-sn-glycerol 3-phosphate [cytosol] -> ADP [cytosol] + H+ [cytosol] + Phosphate [cytosol] + 1,2-dioctadecanoyl-sn-glycerol 3-phosphate [periplasm]
   Genes: WP_187431520.1 or WP_187431734.1

104. Phosphatidate transport via ABC system (n-C18:1, periplasm)
   ATP [cytosol] + H2O [cytosol] + 1,2-dioctadec-11-enoyl-sn-glycerol 3-phosphate [cytosol] -> ADP [cytosol] + H+ [cytosol] + Phosphate [cytosol] + 1,2-dioctadec-11-enoyl-sn-glycerol 3-phosphate [periplasm]
   Genes: WP_187431520.1 or WP_187431734.1

105. Phosphatidylethanolamine transport via ABC system (n-C12:0, periplasm)
   ATP [cytosol] + H2O [cytosol] + Phosphatidylethanolamine (didodecanoyl, n-C12:0) [cytosol] -> ADP [cytosol] + H+ [cytosol] + Phosphate [cytosol] + Phosphatidylethanolamine (didodecanoyl, n-C12:0) [periplasm]
   Genes: WP_187429587.1 or WP_187431520.1 or WP_187431734.1

106. Phosphatidylethanolamine transport via ABC system (n-C14:0, periplasm)
   ATP [cytosol] + H2O [cytosol] + Phosphatidylethanolamine (ditetradecanoyl, n-C14:0) [cytosol] -> ADP [cytosol] + H+ [cytosol] + Phosphate [cytosol] + Phosphatidylethanolamine (ditetradecanoyl, n-C14:0) [periplasm]
   Genes: WP_187431520.1 or WP_187431734.1

107. Phosphatidylethanolamine transport via ABC system (n-C14:1, periplasm)
   ATP [cytosol] + H2O [cytosol] + Phosphatidylethanolamine (ditetradec-7-enoyl, n-C14:1) [cytosol] -> ADP [cytosol] + H+ [cytosol] + Phosphate [cytosol] + Phosphatidylethanolamine (ditetradec-7-enoyl, n-C14:1) [periplasm]
   Genes: WP_187431520.1 or WP_187431734.1

108. Phosphatidylethanolamine transport via ABC system (n-C16:0, periplasm)
   ATP [cytosol] + H2O [cytosol] + Phosphatidylethanolamine (dihexadecanoyl, n-C16:0) [cytosol] -> ADP [cytosol] + H+ [cytosol] + Phosphate [cytosol] + Phosphatidylethanolamine (dihexadecanoyl, n-C16:0) [periplasm]
   Genes: WP_187429587.1 or WP_187431520.1 or WP_187431734.1

109. Phosphatidylethanolamine transport via ABC system (n-C16:1, periplasm)
   ATP [cytosol] + H2O [cytosol] + Phosphatidylethanolamine (dihexadec-9enoyl, n-C16:1) [cytosol] -> ADP [cytosol] + H+ [cytosol] + Phosphate [cytosol] + Phosphatidylethanolamine (dihexadec-9enoyl, n-C16:1) [periplasm]
   Genes: WP_187429587.1 or WP_187431520.1 or WP_187431734.1

110. Phosphatidylethanolamine transport via ABC system (n-C18:0, periplasm)
   ATP [cytosol] + H2O [cytosol] + Phosphatidylethanolamine (dioctadecanoyl, n-C18:0) [cytosol] -> ADP [cytosol] + H+ [cytosol] + Phosphate [cytosol] + Phosphatidylethanolamine (dioctadecanoyl, n-C18:0) [periplasm]
   Genes: WP_187429587.1 or WP_187431520.1 or WP_187431734.1

111. Phosphatidylethanolamine transport via ABC system (n-C18:1, periplasm)
   ATP [cytosol] + H2O [cytosol] + Phosphatidylethanolamine (dioctadec-11-enoyl, n-C18:1) [cytosol] -> ADP [cytosol] + H+ [cytosol] + Phosphate [cytosol] + Phosphatidylethanolamine (dioctadec-11-enoyl, n-C18:1) [periplasm]
   Genes: WP_187429587.1 or WP_187431520.1 or WP_187431734.1

112. Phosphatidylglycerol transport via ABC system (n-C12:0, periplasm)
   ATP [cytosol] + H2O [cytosol] + Phosphatidylglycerol (didodecanoyl, n-C12:0) [cytosol] -> ADP [cytosol] + H+ [cytosol] + Phosphate [cytosol] + Phosphatidylglycerol (didodecanoyl, n-C12:0) [periplasm]
   Genes: WP_187431520.1 or WP_187431734.1

113. Phosphatidylglycerol transport via ABC system (n-C14:0, periplasm)
   ATP [cytosol] + H2O [cytosol] + Phosphatidylglycerol (ditetradecanoyl, n-C14:0) [cytosol] -> ADP [cytosol] + H+ [cytosol] + Phosphate [cytosol] + Phosphatidylglycerol (ditetradecanoyl, n-C14:0) [periplasm]
   Genes: WP_187431520.1 or WP_187431734.1

114. Phosphatidylglycerol transport via ABC system (n-C14:1, periplasm)
   ATP [cytosol] + H2O [cytosol] + Phosphatidylglycerol (ditetradec-7-enoyl, n-C14:1) [cytosol] -> ADP [cytosol] + H+ [cytosol] + Phosphate [cytosol] + Phosphatidylglycerol (ditetradec-7-enoyl, n-C14:1) [periplasm]
   Genes: WP_187431520.1 or WP_187431734.1

115. Phosphatidylglycerol transport via ABC system (n-C16:0, periplasm)
   ATP [cytosol] + H2O [cytosol] + Phosphatidylglycerol (dihexadecanoyl, n-C16:0) [cytosol] -> ADP [cytosol] + H+ [cytosol] + Phosphate [cytosol] + Phosphatidylglycerol (dihexadecanoyl, n-C16:0) [periplasm]
   Genes: WP_187431520.1 or WP_187431734.1

116. Phosphatidylglycerol transport via ABC system (n-C16:1, periplasm)
   ATP [cytosol] + H2O [cytosol] + Phosphatidylglycerol (dihexadec-9-enoyl, n-C16:1) [cytosol] -> ADP [cytosol] + H+ [cytosol] + Phosphate [cytosol] + Phosphatidylglycerol (dihexadec-9-enoyl, n-C16:1) [periplasm]
   Genes: WP_187431520.1 or WP_187431734.1

117. Phosphatidylglycerol transport via ABC system (n-C18:0, periplasm)
   ATP [cytosol] + H2O [cytosol] + Phosphatidylglycerol (dioctadecanoyl, n-C18:0) [cytosol] -> ADP [cytosol] + H+ [cytosol] + Phosphate [cytosol] + Phosphatidylglycerol (dioctadecanoyl, n-C18:0) [periplasm]
   Genes: WP_187431520.1 or WP_187431734.1

118. Phosphatidylglycerol transport via ABC system (n-C18:1, periplasm)
   ATP [cytosol] + H2O [cytosol] + Phosphatidylglycerol (dioctadec-11-enoyl, n-C18:1) [cytosol] -> ADP [cytosol] + H+ [cytosol] + Phosphate [cytosol] + Phosphatidylglycerol (dioctadec-11-enoyl, n-C18:1) [periplasm]
   Genes: WP_187431520.1 or WP_187431734.1

119. Phosphatidylglycerophosphate transport via ABC system (n-C12:0, periplasm)
   ATP [cytosol] + H2O [cytosol] + Phosphatidylglycerophosphate (didodecanoyl, n-C12:0) [cytosol] -> ADP [cytosol] + H+ [cytosol] + Phosphate [cytosol] + Phosphatidylglycerophosphate (didodecanoyl, n-C12:0) [periplasm]
   Genes: WP_187429587.1 or WP_187431520.1 or WP_187431734.1

120. Phosphatidylglycerophosphate transport via ABC system (n-C14:0, periplasm)
   ATP [cytosol] + H2O [cytosol] + Phosphatidylglycerophosphate (ditetradecanoyl, n-C14:0) [cytosol] -> ADP [cytosol] + H+ [cytosol] + Phosphate [cytosol] + Phosphatidylglycerophosphate (ditetradecanoyl, n-C14:0) [periplasm]
   Genes: WP_187431520.1 or WP_187431734.1

121. Phosphatidylglycerophosphate transport via ABC system (n-C14:1, periplasm)
   ATP [cytosol] + H2O [cytosol] + Phosphatidylglycerophosphate (ditetradec-7-enoyl, n-C14:1) [cytosol] -> ADP [cytosol] + H+ [cytosol] + Phosphate [cytosol] + Phosphatidylglycerophosphate (ditetradec-7-enoyl, n-C14:1) [periplasm]
   Genes: WP_187431520.1 or WP_187431734.1

122. Phosphatidylglycerophosphate transport via ABC system (n-C16:0, periplasm)
   ATP [cytosol] + H2O [cytosol] + Phosphatidylglycerophosphate (dihexadecanoyl, n-C16:0) [cytosol] -> ADP [cytosol] + H+ [cytosol] + Phosphate [cytosol] + Phosphatidylglycerophosphate (dihexadecanoyl, n-C16:0) [periplasm]
   Genes: WP_187429587.1 or WP_187431520.1 or WP_187431734.1

123. Phosphatidylglycerophosphate transport via ABC system (n-C16:1, periplasm)
   ATP [cytosol] + H2O [cytosol] + Phosphatidylglycerophosphate (dihexadec-9-enoyl, n-C16:1) [cytosol] -> ADP [cytosol] + H+ [cytosol] + Phosphate [cytosol] + Phosphatidylglycerophosphate (dihexadec-9-enoyl, n-C16:1) [periplasm]
   Genes: WP_187429587.1 or WP_187431520.1 or WP_187431734.1

124. Phosphatidylglycerophosphate transport via ABC system (n-C18:0, periplasm)
   ATP [cytosol] + H2O [cytosol] + Phosphatidylglycerophosphate (dioctadecanoyl, n-C18:0) [cytosol] -> ADP [cytosol] + H+ [cytosol] + Phosphate [cytosol] + Phosphatidylglycerophosphate (dioctadecanoyl, n-C18:0) [periplasm]
   Genes: WP_187429587.1 or WP_187431520.1 or WP_187431734.1

125. Phosphatidylglycerophosphate transport via ABC system (n-C18:1, periplasm)
   ATP [cytosol] + H2O [cytosol] + Phosphatidylglycerophosphate (dioctadec-11-enoyl, n-C18:1) [cytosol] -> ADP [cytosol] + H+ [cytosol] + Phosphate [cytosol] + Phosphatidylglycerophosphate (dioctadec-11-enoyl, n-C18:1) [periplasm]
   Genes: WP_187429587.1 or WP_187431520.1 or WP_187431734.1

126. Protoheme transport via ABC system (periplasm), EC 3.6.3.41
   ATP [cytosol] + H2O [cytosol] + Protoheme [cytosol] -> ADP [cytosol] + H+ [cytosol] + Phosphate [cytosol] + Protoheme [periplasm]
   Genes: (WP_187429910.1 and WP_187431244.1) or (WP_187429910.1 and WP_187431246.1) or (WP_187431244.1 and WP_187431246.1) or (WP_187429910.1 and WP_187431244.1 and WP_187431246.1) or (WP_187431239.1 and WP_187431240.1 and WP_187432087.1) or (WP_187431244.1 and WP_187431245.1 and WP_187431246.1)

127. L-phenylalanine reversible transport via proton symport (periplasm)
   H+ [periplasm] + L-Phenylalanine [periplasm] <-> H+ [cytosol] + L-Phenylalanine [cytosol]
   Genes: WP_187432164.1

128. Na+/Propionate symporter (periplasm)
   Sodium [periplasm] + Propionate (n-C3:0) [periplasm] -> Sodium [cytosol] + Propionate (n-C3:0) [cytosol]

129. L-proline transport via ABC system (periplasm)
   ATP [cytosol] + H2O [cytosol] + L-Proline [periplasm] -> ADP [cytosol] + H+ [cytosol] + Phosphate [cytosol] + L-Proline [cytosol]
   Genes: WP_187430797.1 or WP_187430912.1 or (WP_187430797.1 and WP_187430798.1) or (WP_187430797.1 and WP_187430912.1) or (WP_187430911.1 and WP_187430913.1) or (WP_187430397.1 and WP_187430398.1 and WP_187430399.1) or (WP_187431574.1 and WP_187431575.1 and WP_187431576.1 and WP_187431577.1) or (WP_187429342.1 and WP_187429345.1 and WP_187429385.1 and WP_187430745.1 and WP_187430747.1)

130. L-proline reversible transport via proton symport (periplasm)
   H+ [periplasm] + L-Proline [periplasm] <-> H+ [cytosol] + L-Proline [cytosol]

131. L-Prolinylglycine (Pro-Gly) transport via ABC system (periplasm)
   ATP [cytosol] + H2O [cytosol] + L-Prolinylglycine [periplasm] -> ADP [cytosol] + H+ [cytosol] + Phosphate [cytosol] + L-Prolinylglycine [cytosol]
   Genes: (WP_187431117.1 and WP_187432257.1 and WP_187432267.1 and WP_187432268.1) or (WP_187430303.1 and WP_187431117.1 and WP_187432257.1 and WP_187432267.1 and WP_187432268.1)

132. Putrescine transport via ABC system (periplasm), EC 3.6.3.31
   ATP [cytosol] + H2O [cytosol] + Putrescine [periplasm] -> ADP [cytosol] + H+ [cytosol] + Phosphate [cytosol] + Putrescine [cytosol]
   Genes: WP_187430700.1 or WP_187431625.1 or (WP_187431624.1 and WP_187431625.1) or (WP_187429892.1 and WP_187429894.1 and WP_187429895.1 and WP_187431624.1) or (WP_187429893.1 and WP_187430695.1 and WP_187430696.1 and WP_187430697.1) or (WP_187429893.1 and WP_187430695.1 and WP_187430696.1 and WP_187430699.1) or (WP_187430694.1 and WP_187430695.1 and WP_187430696.1 and WP_187430697.1) or (WP_187430700.1 and WP_187430701.1 and WP_187430703.1 and WP_187430704.1)

133. P XYLtpp
   P-methyltoluene [periplasm] <-> P-methyltoluene [cytosol]

134. D-ribose transport via ABC system (periplasm), EC 3.6.3.17
   ATP [cytosol] + H2O [cytosol] + D-Ribose [periplasm] -> ADP [cytosol] + H+ [cytosol] + Phosphate [cytosol] + D-Ribose [cytosol]
   Genes: WP_187430328.1 or WP_187430354.1 or WP_187430870.1 or WP_187431111.1 or WP_187431205.1 or (WP_187428836.1 and WP_187431111.1) or (WP_187430328.1 and WP_187430354.1) or (WP_187430328.1 and WP_187431111.1) or (WP_187431205.1 and WP_187431207.1) or (WP_187431205.1 and WP_187431209.1) or (WP_187428837.1 and WP_187431205.1 and WP_187431209.1) or (WP_187430352.1 and WP_187431206.1 and WP_187431808.1) or (WP_187431205.1 and WP_187431207.1 and WP_187431209.1)

135. Salmochelin S4 transport via ABC system periplasm
   ATP [cytosol] + H2O [cytosol] + Salmochelin-S4 [cytosol] -> ADP [cytosol] + H+ [cytosol] + Phosphate [cytosol] + Salmochelin-S4 [periplasm]
   Genes: WP_187428367.1

136. Salicin transport via PEPPyr  periplasm
   Phosphoenolpyruvate [cytosol] + Salicin [periplasm] -> Pyruvate [cytosol] + Salicin 6-phosphate [cytosol]
   Genes: WP_187430942.1

137. L-serine reversible transport via proton symport (periplasm)
   H+ [periplasm] + L-Serine [periplasm] <-> H+ [cytosol] + L-Serine [cytosol]

138. Sulfite transport via ABC system (periplasm)
   ATP [cytosol] + H2O [cytosol] + Sulfite [periplasm] -> ADP [cytosol] + H+ [cytosol] + Phosphate [cytosol] + Sulfite [cytosol]
   Genes: WP_187428627.1

139. Sucrose transport via PEP:Pyr  (periplasm)
   Phosphoenolpyruvate [cytosol] + Sucrose [periplasm] -> Pyruvate [cytosol] + Sucrose 6-phosphate [cytosol]
   Genes: WP_187432318.1

140. Sulfoacetate transport via ABC system (periplasm)
   ATP [cytosol] + H2O [cytosol] + Sulfoacetate [periplasm] -> ADP [cytosol] + H+ [cytosol] + Phosphate [cytosol] + Sulfoacetate [cytosol]
   Genes: WP_187428992.1 or WP_187430819.1 or WP_187431674.1 or (WP_187430819.1 and WP_187431235.1) or (WP_187430819.1 and WP_187431674.1) or (WP_187431235.1 and WP_187431236.1)

141. Taurine transport via ABC system (periplasm), EC 3.6.3.36
   ATP [cytosol] + H2O [cytosol] + Taurine [periplasm] -> ADP [cytosol] + H+ [cytosol] + Phosphate [cytosol] + Taurine [cytosol]
   Genes: WP_187428153.1 or WP_187428992.1 or (WP_187428152.1 and WP_187428153.1) or (WP_187428153.1 and WP_187428154.1) or (WP_187431236.1 and WP_187431674.1) or (WP_187428152.1 and WP_187428153.1 and WP_187428154.1)

142. Thiamine transport via ABC system (periplasm)
   ATP [cytosol] + H2O [cytosol] + Thiamin [periplasm] -> ADP [cytosol] + H+ [cytosol] + Phosphate [cytosol] + Thiamin [cytosol]
   Genes: WP_187429143.1 and WP_187429144.1 and WP_187429145.1

143. Toluene transport via diffusion
   Toluene [periplasm] <-> Toluene [cytosol]

144. Trehalose transport via PEP:Pyr PTS (periplasm), EC 2.7.1.69
   Phosphoenolpyruvate [cytosol] + Trehalose [periplasm] -> Pyruvate [cytosol] + Alpha,alpha'-Trehalose 6-phosphate [cytosol]
   Genes: WP_187432318.1

145. L-tryptophan reversible transport via proton symport (periplasm)
   H+ [periplasm] + L-Tryptophan [periplasm] <-> H+ [cytosol] + L-Tryptophan [cytosol]
   Genes: WP_187432164.1

146. L-tyrosine reversible transport via proton symport (periplasm)
   H+ [periplasm] + L-Tyrosine [periplasm] <-> H+ [cytosol] + L-Tyrosine [cytosol]
   Genes: WP_187432164.1

147. UHBZ1t LPAREN pp RPAREN
   H+ [periplasm] + 4-Hydroxybenzoate [periplasm] <-> 4-Hydroxybenzoate [cytosol] + H+ [cytosol]

148. L-valine transport via ABC system (periplasm)
   ATP [cytosol] + H2O [cytosol] + L-Valine [periplasm] -> ADP [cytosol] + H+ [cytosol] + Phosphate [cytosol] + L-Valine [cytosol]
   Genes: (WP_187428778.1 and WP_187428780.1 and WP_187428800.1) or (WP_187430677.1 and WP_187430681.1 and WP_187430683.1) or (WP_187428779.1 and WP_187430679.1 and WP_187431505.1 and WP_187431518.1) or (WP_187428780.1 and WP_187430679.1 and WP_187431506.1 and WP_187431507.1) or (WP_187428780.1 and WP_187430679.1 and WP_187431507.1 and WP_187431518.1) or (WP_187431574.1 and WP_187431575.1 and WP_187431576.1 and WP_187431577.1) or (WP_187428778.1 and WP_187428780.1 and WP_187430679.1 and WP_187431506.1 and WP_187431507.1) or (WP_187428780.1 and WP_187430679.1 and WP_187431506.1 and WP_187431507.1 and WP_187431518.1)

149. L-valine reversible transport via proton symport (periplasm)
   H+ [periplasm] + L-Valine [periplasm] <-> H+ [cytosol] + L-Valine [cytosol]
   Genes: WP_187430195.1

150. Vanillateproton symport transport
   H+ [periplasm] + Vanillate [periplasm] <-> H+ [cytosol] + Vanillate [cytosol]
   Genes: WP_187428394.1

151. Vanillinproton symport transport
   H+ [periplasm] + Vanillin [periplasm] <-> H+ [cytosol] + Vanillin [cytosol]
   Genes: WP_187428394.1

152. D-xylose transport via ABC system (periplasm)
   ATP [cytosol] + H2O [cytosol] + D-Xylose [periplasm] -> ADP [cytosol] + H+ [cytosol] + Phosphate [cytosol] + D-Xylose [cytosol]
   Genes: (WP_187428821.1 and WP_187428822.1) or (WP_187428821.1 and WP_187430510.1) or (WP_187428821.1 and WP_187428822.1 and WP_187430510.1) or (WP_187428821.1 and WP_187428822.1 and WP_187431110.1)

153. Zinc transport out via antiport (periplasm)
   Zinc [cytosol] + H+ [periplasm] + Potassium [periplasm] -> H+ [cytosol] + Potassium [cytosol] + Zinc [periplasm]
   Genes: WP_187429054.1 and WP_187429590.1

154. L-arginine transport via ABC system (periplasm), EC 3.6.3.21
   ATP [cytosol] + H2O [cytosol] + L-Arginine [periplasm] -> ADP [cytosol] + L-Arginine [cytosol] + H+ [cytosol] + Phosphate [cytosol]
   Genes: WP_187428179.1 or (WP_187429226.1 and WP_187430292.1) or (WP_187429287.1 and WP_187429383.1) or (WP_187429383.1 and WP_187430248.1) or (WP_187429872.1 and WP_187430292.1) or (WP_187429226.1 and WP_187430247.1 and WP_187430292.1) or (WP_187429287.1 and WP_187429383.1 and WP_187430248.1) or (WP_187429383.1 and WP_187430248.1 and WP_187430292.1) or (WP_187429872.1 and WP_187430247.1 and WP_187430292.1) or (WP_187431574.1 and WP_187431575.1 and WP_187431576.1 and WP_187431577.1)

155. L-arginine transport out via proton antiport (cytoplasm to periplasm)
   L-Arginine [cytosol] + H+ [periplasm] -> H+ [cytosol] + L-Arginine [periplasm]
   Genes: WP_187429256.1

156. Chromate transport via ABC system (periplasm)
   ATP [cytosol] + H2O [cytosol] + Chromate [periplasm] -> ADP [cytosol] + H+ [cytosol] + Phosphate [cytosol] + Chromate [cytosol]
   Genes: WP_187428627.1

157. Chromate transport out via proton antiport (cytoplasm to periplasm)
   H+ [periplasm] + Chromate [cytosol] -> H+ [cytosol] + Chromate [periplasm]
   Genes: WP_187430086.1

158. L-cysteine uptake via ABC system (periplasm), EC 3.6.3.21
   ATP [cytosol] + H2O [cytosol] + L-Cysteine [periplasm] -> ADP [cytosol] + L-Cysteine [cytosol] + H+ [cytosol] + Phosphate [cytosol]
   Genes: WP_187428032.1 and WP_187429872.1

159. L-cysteine export via facilitated transport
   L-Cysteine [cytosol] -> L-Cysteine [periplasm]
   Genes: WP_187428165.1 or WP_187432092.1

160. D-arabinose transport via ABC system (periplasm)
   ATP [cytosol] + H2O [cytosol] + D Arabinose [periplasm] -> ADP [cytosol] + H+ [cytosol] + Phosphate [cytosol] + D Arabinose [cytosol]
   Genes: WP_187428221.1 or WP_187430354.1 or WP_187430510.1 or (WP_187428221.1 and WP_187430354.1) or (WP_187430354.1 and WP_187430481.1) or (WP_187430354.1 and WP_187430510.1)

161. D-arabinose transport via proton antiport (periplasm)
   H+ [periplasm] + D Arabinose [cytosol] -> H+ [cytosol] + D Arabinose [periplasm]
   Genes: WP_187430858.1

162. Iron (II) transport via ABC system (GTP) (periplasm)
   GTP [cytosol] + H2O [cytosol] + Fe2+ [periplasm] -> Fe2+ [cytosol] + GDP [cytosol] + H+ [cytosol] + Phosphate [cytosol]
   Genes: WP_187431582.1

163. Iron(II) transport out via antiport (periplasm)
   Fe2+ [cytosol] + H+ [periplasm] + Potassium [periplasm] -> H+ [cytosol] + Potassium [cytosol] + Fe2+ [periplasm]
   Genes: WP_187429054.1 and WP_187429590.1

164. Glutathione export via ABC system (cytoplasm to periplasm)
   ATP [cytosol] + Reduced glutathione [cytosol] + H2O [cytosol] -> ADP [cytosol] + H+ [cytosol] + Phosphate [cytosol] + Reduced glutathione [periplasm]
   Genes: WP_187432328.1

165. Reduced glutathione via ABC system (periplasm)
   ATP [cytosol] + H2O [cytosol] + Reduced glutathione [periplasm] -> ADP [cytosol] + Reduced glutathione [cytosol] + H+ [cytosol] + Phosphate [cytosol]
   Genes: (WP_187428707.1 and WP_187429545.1 and WP_187432265.1) or (WP_187428707.1 and WP_187432265.1 and WP_187432266.1) or (WP_187428707.1 and WP_187429545.1 and WP_187432265.1 and WP_187432266.1)

166. Indole transport via proton symport, irreversible (periplasm)
   H+ [cytosol] + Indole [cytosol] -> H+ [periplasm] + Indole [periplasm]
   Genes: WP_187428968.1 or WP_187429055.1 or (WP_187428968.1 and WP_187428969.1) or (WP_187428968.1 and WP_187431763.1) or (WP_187428968.1 and WP_187428969.1 and WP_187431763.1)

167. Indole transport via proton symport, reversible (periplasm)
   H+ [periplasm] + Indole [periplasm] <-> H+ [cytosol] + Indole [cytosol]

168. L-lysine transport via ABC system (periplasm), EC 3.6.3.21
   ATP [cytosol] + H2O [cytosol] + L-Lysine [periplasm] -> ADP [cytosol] + H+ [cytosol] + L-Lysine [cytosol] + Phosphate [cytosol]
   Genes: WP_187428179.1 or (WP_187429287.1 and WP_187429383.1) or (WP_187429383.1 and WP_187430248.1) or (WP_187428179.1 and WP_187429058.1 and WP_187429288.1) or (WP_187429287.1 and WP_187429383.1 and WP_187430248.1) or (WP_187429288.1 and WP_187429382.1 and WP_187430246.1) or (WP_187429383.1 and WP_187430248.1 and WP_187430292.1)

169. L-lysine transport out via proton antiport (cytoplasm to periplasm)
   L-Lysine [cytosol] + H+ [periplasm] -> H+ [cytosol] + L-Lysine [periplasm]
   Genes: WP_187429121.1 or WP_187429256.1

170. Spermidine transport via ABC system (periplasm), EC 3.6.3.31
   ATP [cytosol] + H2O [cytosol] + Spermidine [periplasm] -> ADP [cytosol] + H+ [cytosol] + Phosphate [cytosol] + Spermidine [cytosol]
   Genes: WP_187431625.1 or (WP_187431624.1 and WP_187431625.1) or (WP_187429892.1 and WP_187429894.1 and WP_187429895.1 and WP_187431624.1) or (WP_187430700.1 and WP_187430701.1 and WP_187430703.1 and WP_187430704.1)

171. Spermidine transport out via proton antiport (periplasm)
   Spermidine [cytosol] + H+ [periplasm] -> H+ [cytosol] + Spermidine [periplasm]
   Genes: WP_187430641.1

172. L-threonine transport via ABC system (periplasm)
   ATP [cytosol] + H2O [cytosol] + L-Threonine [periplasm] -> ADP [cytosol] + H+ [cytosol] + Phosphate [cytosol] + L-Threonine [cytosol]
   Genes: (WP_187428779.1 and WP_187430679.1 and WP_187431505.1 and WP_187431518.1) or (WP_187428780.1 and WP_187430679.1 and WP_187431506.1 and WP_187431507.1) or (WP_187428780.1 and WP_187430679.1 and WP_187431507.1 and WP_187431518.1) or (WP_187428778.1 and WP_187428780.1 and WP_187430679.1 and WP_187431506.1 and WP_187431507.1) or (WP_187428780.1 and WP_187430679.1 and WP_187431506.1 and WP_187431507.1 and WP_187431518.1)

173. L-threonine efflux transport via proton antiport (periplasm)
   L-Threonine [cytosol] + H+ [periplasm] -> H+ [cytosol] + L-Threonine [periplasm]
   Genes: WP_187429930.1

Subsystem: Transport, Inner Membrane